One subsystem of AGORA2 Salmonella enterica subsp enterica serovar Agona str 36 H 00, a genome-scale metabolic model of Salmonella enterica subsp enterica serovar Agona str 36 H 00, version 2.01: 13 reactions and 12 genes.

1. ATP:Pantothenate 4-Phosphotransferase, EC 2.7.1.33
   ATP + pantetheine ⇌ ADP + H+ + Pantetheine 4-phosphate  (cytosol)
   Genes: 1265617.3.3900_7.peg

2. Phosphopantetheine Adenylyltransferase (Ec 2.7.7.3)
   ATP + H+ + Pantetheine 4-phosphate → Dephospho-CoA + Diphosphate  (cytosol)
   Genes: 1265617.3.1595_15.peg

3. Dephospho Coenzyme A Kinase, EC 2.7.1.24
   ATP + Dephospho-CoA → ADP + CoA + H+  (cytosol)
   Genes: 1265617.3.1166_12.peg

4. 2 dehydropantoate formaldehyde lyase 3 methyl 2 oxobutanoate forming
   2-Dehydropantoate ⇌ 3-methyl-2-oxobutanoate + formaldehyde  (cytosol)
   Genes: SA36_RS28440

5. 3-methyl-2-oxobutanoate hydroxymethyltransferase, EC 2.1.2.11
   3-methyl-2-oxobutanoate + H2O + 5,10-Methylenetetrahydrofolate → 2-Dehydropantoate + 5,6,7,8-Tetrahydrofolate  (cytosol)
   Genes: 1265617.3.4337.peg

6. 2-dehydropantoate 2-reductase, EC 1.1.1.169
   2-Dehydropantoate + H+ + NADPH → NADP+ + (R)-Pantoate  (cytosol)
   Genes: 1265617.3.3097.peg or 1265617.3.956.peg

7. pantothenate synthase, EC 6.3.2.1
   beta-alanine + ATP + (R)-Pantoate → AMP + H+ + (R)-Pantothenate + Diphosphate  (cytosol)
   Genes: 1265617.3.4338.peg

8. Pantothenate Kinase, EC 2.7.1.33
   ATP + (R)-Pantothenate → D-4-Phosphopantothenate + ADP + H+  (cytosol)
   Genes: 1265617.3.3900_7.peg

9. Phosphopantothenate-Cysteine Ligase, EC 6.3.2.-, 6.3.2.5
   D-4-Phosphopantothenate + ATP + L-cysteine → N-((R)-4-Phosphopantothenoyl)-L-cysteine + AMP + H+ + Diphosphate  (cytosol)
   Genes: SA36_RS14095

10. Phosphopantothenoylcysteine Decarboxylase, EC 4.1.1.36
   N-((R)-4-Phosphopantothenoyl)-L-cysteine + H+ → CO2 + Pantetheine 4-phosphate  (cytosol)
   Genes: 1265617.3.1590.peg

11. (R)-4-Phosphopantothenate:L-Cysteine Ligase Ec:6.3.2.5
   D-4-Phosphopantothenate + CTP + L-cysteine → N-((R)-4-Phosphopantothenoyl)-L-cysteine + CMP + H+ + Diphosphate  (cytosol)
   Genes: 1265617.3.1590.peg

12. acyl-carrier protein synthase, EC 2.7.8.7
   apoprotein + CoA → acyl carrier protein + H+ + adenosine 3,5-bismonophosphate(4-)  (cytosol)
   Genes: SA36_RS20905

13. [acyl-carrier-protein] phosphodiesterase, EC 3.1.4.14
   acyl carrier protein + H2O → apoprotein + H+ + Pantetheine 4-phosphate  (cytosol)
   Genes: SA36_RS11400

Subsystem: CoA synthesis